iJN1411final (janisshin/fitPerturbData): Alternate Carbon
Organism: Pseudomonas putida KT2440
6 reactions and 5 genes.

reaction | equation | compartment | EC | gene rule | PMID
ACONIs: aconitate isomerase spontaneous | trans Aconitate <-> cis Aconitate | cytosol | 5.3.3.7 | - | -
ACONMT: Trans aconitate methyltransferase | trans Aconitate + S Adenosyl L methionine -> E 3 carboxy 2 pentenedioate 6 methyl ester + S Adenosyl L homocysteine | cytosol | 2.1.1.144 | PP_2545 | -
G2PP: glycerol 2 phosphate phosphatase | Glycerol 2 phosphate + H2O -> Glycerol + Phosphate | cytosol | 3.1.3.19 | PP_0838 | -
HPYRRy: Hydroxypyruvate reductase NADPH | H + Hydroxypyruvate + Nicotinamide adenine dinucleotide phosphate reduced -> R Glycerate + NADP+ | cytosol | 1.1.1, 1.1.1.79, 1.1.1.81 | PP_4300 | -
MANE: Manose epimerase | D Mannose <-> D Glucose | cytosol | - | PP_1014 | -
PPCSCT: Propanoyl CoA succinate CoA transferase | Propanoyl CoA + Succinate -> Propionate n C30 + Succinyl CoA | cytosol | 2.8.3.1 | PP_0154 | -

Genes: PP_2545, PP_0838, PP_4300, PP_1014, PP_0154